1-Acyl-sn-glycero-3-phosphoethanolamine (N-C18:0) metabolism (SMP0685558)

Organism: Dysgonomonas gadei
Category: Metabolite Pathway / Metabolic
Propagated by homology from SMP0653491

Summary:
The metabolism of 1-Acyl-sn-glycero-3-phosphoethanolamine compounds represents a tightly coordinated sequence of biosynthetic and degradative processes that connect lipid metabolism with central carbon pathways such as glycolysis. The pathway typically begins with the formation of glycerol 3-phosphate, generated through the NADPH-dependent reduction of dihydroxyacetone phosphate (DHAP) by glycerol-3-phosphate dehydrogenase, linking the lipid pathway to glycolytic intermediates. This glycerol 3-phosphate then serves as a foundational scaffold for phospholipid biosynthesis. In the first acylation step, glycerol-3-phosphate acyltransferase transfers an acyl group from a corresponding acyl-CoA (such as lauroyl-, myristoyl-, or palmitoyl-CoA) to the sn-1 position, producing a lysophosphatidic acid (LysoPA) species. A second acyl chain, typically unsaturated, is added at the sn-2 position by 1-acylglycerol-3-phosphate O-acyltransferase, forming a fully acylated phosphatidic acid (PA). This PA is then activated by CDP-diglyceride synthetase using cytidine triphosphate (CTP) to yield CDP-diacylglycerol (CDP-DG), a key intermediate in the biosynthesis of phospholipids. Through the action of phosphatidylserine synthase, L-serine is incorporated to form phosphatidylserine (PS), which is subsequently decarboxylated by phosphatidylserine decarboxylase to produce phosphatidylethanolamine (PE). This PE can then undergo N-acylation of its ethanolamine headgroup, catalyzed by phospholipase A1, which transfers an additional acyl group (often saturated) from an acyl-CoA to form 1-Acyl-sn-glycero-3-phosphoethanolamine (N-acyl-PE). At this point, the N-acyl-PE molecule may function as a membrane-associated signaling or structural lipid. However, it can also be routed back into central metabolism. Glycerophosphoryl diester phosphodiesterase hydrolyzes the compound to yield 1-acyl-sn-glycerol 3-phosphate, ethanolamine, and a proton. The liberated ethanolamine is further catabolized by ethanolamine ammonia-lyase, which converts it into acetaldehyde and ammonia. Acetaldehyde is then oxidized by acetaldehyde dehydrogenase in the presence of NAD⁺ and Coenzyme A to form acetyl-CoA, a core metabolic intermediate that feeds directly into the TCA cycle or glycolysis via the acetyl-CoA.